Novobiocin biosynthesis in Acetobacter pasteurianus IFO 3283-12
Subsystem of Path2Models BMID000000141264, a genome-scale metabolic model of Acetobacter pasteurianus IFO 3283-12. It holds 2 reactions and 5 genes.
The model assigns no subsystems; reactions are grouped by the KEGG pathway of their KEGG reaction, so a group may be only a fragment of its pathway. Arrows are two-way because the pipeline did not curate directions.

1. L-tyrosine:2-oxoglutarate aminotransferase (MNXR32524_i), EC 2.6.1.1, 2.6.1.5, 2.6.1.57, 2.6.1.9
   2-oxoglutarate + L-tyrosine zwitterion <-> 3-(4-hydroxyphenyl)pyruvate + L-glutamate  (intracellular)
   Genes: APA12_19530 or APA12_19540 or APA12_20750 or APA12_23090

2. Prephenate:NAD+ oxidoreductase(decarboxylating) (MNXR4402_i), EC 1.3.1.12, 1.3.1.43, 1.3.1.52
   prephenate + NAD(+) <-> NADH(2-) + CO(2) + 3-(4-hydroxyphenyl)pyruvate  (intracellular)
   Genes: APA12_02020

Genes: APA12_19530, APA12_19540, APA12_20750, APA12_23090, APA12_02020